Generated from BioCyc Pathway/Genome Database (eriwitt/HelpColForPTools): tRNA charging
Organism: an organism or community that the file does not name
20 reactions and 21 genes.

1. L-valine:tRNAVal ligase (AMP-forming) (VALINE--TRNA-LIGASE-RXN), EC 6.1.1.9
   a tRNAVal + L-valine + ATP => an L-valyl-[tRNAVal] + diphosphate + AMP  (CCO-CYTOSOL)
   Genes: Swol_1649

2. ISOLEUCINE--TRNA-LIGASE-RXN, EC 6.1.1.5
   a tRNAIle + L-isoleucine + ATP => an L-isoleucyl-[tRNAIle] + diphosphate + AMP  (CCO-CYTOSOL)
   Genes: Swol_0962

3. ARGININE--TRNA-LIGASE-RXN, EC 6.1.1.19
   a tRNAArg + L-arginine + ATP => an L-arginyl-[tRNAArg] + diphosphate + AMP  (CCO-CYTOSOL)
   Genes: Swol_2421

4. L-tyrosine:tRNATyr ligase (AMP-forming) (TYROSINE--TRNA-LIGASE-RXN), EC 6.1.1.1
   a tRNATyr + L-tyrosine + ATP => an L-tyrosyl-[tRNATyr] + diphosphate + AMP  (CCO-CYTOSOL)
   Genes: Swol_1110

5. L-threonine:tRNAThr ligase (AMP-forming) (THREONINE--TRNA-LIGASE-RXN), EC 6.1.1.3
   a tRNAThr + L-threonine + ATP => an L-threonyl-[tRNAThr] + diphosphate + AMP  (CCO-CYTOSOL)
   Genes: Swol_1089

6. L-phenylalanine:tRNAPhe ligase (AMP-forming) (PHENYLALANINE--TRNA-LIGASE-RXN), EC 6.1.1.20
   a tRNAPhe + L-phenylalanine + ATP => an L-phenylalanyl-[tRNAPhe] + diphosphate + AMP  (CCO-CYTOSOL)
   Genes: (Swol_1094) or (Swol_1095)

7. ASPARTATE--TRNA-LIGASE-RXN, EC 6.1.1.12
   tRNAasp + L-aspartate + ATP => an L-aspartyl-[tRNAasp] + diphosphate + AMP  (CCO-CYTOSOL)
   Genes: Swol_0812

8. L-lysine-transfer RNA ligase (LYSINE--TRNA-LIGASE-RXN), EC 6.1.1.6
   L-lysine + a tRNALys + ATP => an L-lysyl-[tRNALys] + diphosphate + AMP  (CCO-CYTOSOL)
   Genes: Swol_0116

9. L-leucine:tRNALeu ligase (AMP-forming) (LEUCINE--TRNA-LIGASE-RXN), EC 6.1.1.4
   a tRNALeu + L-leucine + ATP => an L-leucyl-[tRNALeu] + diphosphate + AMP  (CCO-CYTOSOL)
   Genes: Swol_1599

10. GLYCINE--TRNA-LIGASE-RXN, EC 6.1.1.14
   a tRNAGly + glycine + ATP => a glycyl-[tRNAGly] + diphosphate + AMP  (CCO-CYTOSOL)
   Genes: (Swol_1515) or (Swol_1516)

11. RXN-16165, EC 6.1.1.10
   initiator tRNAMet + L-methionine + ATP => an L-methionyl-[initiator tRNAMet] + diphosphate + AMP  (CCO-CYTOSOL)
   Genes: Swol_0049

12. GlnRS (GLUTAMINE--TRNA-LIGASE-RXN), EC 6.1.1.18
   a tRNAGln + L-glutamine + ATP => an L-glutaminyl-[tRNAGln] + diphosphate + AMP  (CCO-CYTOSOL)
   Genes: Swol_2459

13. L-proline:tRNAPro ligase (AMP-forming) (PROLINE--TRNA-LIGASE-RXN), EC 6.1.1.15
   a tRNAPro + L-proline + ATP => an L-prolyl-[tRNAPro] + diphosphate + AMP  (CCO-CYTOSOL)
   Genes: Swol_0892

14. L-methionine:tRNAMet ligase (AMP-forming) (METHIONINE--TRNA-LIGASE-RXN), EC 6.1.1.10
   elongator tRNAMet + L-methionine + ATP => an L-methionyl-[elongator tRNAMet] + diphosphate + AMP  (CCO-CYTOSOL)
   Genes: Swol_0049

15. ALANINE--TRNA-LIGASE-RXN, EC 6.1.1.7
   a tRNAAla + L-alanine + ATP => an L-alanyl-[tRNAAla] + diphosphate + AMP  (CCO-CYTOSOL)
   Genes: Swol_0468

16. ASPARAGINE--TRNA-LIGASE-RXN, EC 6.1.1.22
   tRNAAsn + L-asparagine + ATP => an L-asparaginyl-[tRNAAsn] + diphosphate + AMP  (CCO-CYTOSOL)

17. CYSTEINE--TRNA-LIGASE-RXN, EC 6.1.1.16
   a tRNACys + L-cysteine + ATP => an L-cysteinyl-[tRNACys] + diphosphate + AMP  (CCO-CYTOSOL)

18. L-tryptophan-tRNATrp ligase (AMP-forming) (TRYPTOPHAN--TRNA-LIGASE-RXN), EC 6.1.1.2
   L-tryptophan + a tRNATrp + ATP => AMP + diphosphate + an L-tryptophanyl-[tRNATrp]  (CCO-CYTOSOL)
   Genes: Swol_0672

19. HISTIDINE--TRNA-LIGASE-RXN, EC 6.1.1.21
   a tRNAHis + L-histidine + ATP => an L-histidyl-[tRNAHis] + diphosphate + AMP  (CCO-CYTOSOL)
   Genes: (Swol_2280) or (Swol_2284) or (Swol_0811)

20. L-serine:tRNASer ligase (AMP-forming) (SERINE--TRNA-LIGASE-RXN), EC 6.1.1.11
   a tRNAser + L-serine + ATP => an L-seryl-[tRNAser] + diphosphate + AMP  (CCO-CYTOSOL)
   Genes: Swol_0010